One subsystem of AGORA2 Helicobacter pylori Hp H 19, a genome-scale metabolic model of Helicobacter pylori Hp H 19, version 2.01: 4 reactions and 8 genes.
Reactions are grouped by the subsystem they have in other AGORA2 strains.

- 2-Dehydro-3-deoxy-D-galactonate 6-phosphate <-> Glyceraldehyde 3-phosphate + Pyruvate in the cytoplasm. 2-dehydro-3-deoxy-6-phosphogalactonate aldolase (EC 4.1.2.21), encoded by AYS47_RS00530 or AYS47_RS05385 or WP_000850892.1. MetaNetX MNXR55208.
- D-Glucose 1-phosphate + H+ + UTP <-> Diphosphate + UDPglucose in the cytoplasm. UTP-Glucose-1-Phosphate Uridylyltransferase (EC 2.7.7.9), encoded by WP_000591518.1 or AYS47_RS04560. MetaNetX MNXR69105.
- UDPglucose <-> UDP-D-galactose(2-) in the cytoplasm. UDPglucose 4-Epimerase (EC 5.1.3.2), encoded by AYS47_RS03410 or WP_001196159.1. KEGG R00291; MetaNetX MNXR105057.
- 1,4-Lactone + H2O <-> 4-Hydroxyacid + H+ in the cytoplasm. 1,4-Lactone hydroxyacylhydrolase, encoded by WP_000173916.1.

Genes: AYS47_RS00530, AYS47_RS05385, WP_000850892.1, WP_000591518.1, AYS47_RS04560, WP_000173916.1, AYS47_RS03410, WP_001196159.1

Subsystem: Galactose metabolism